One subsystem of AGORA 1.03 Porphyromonas somerae DSM 23386, a genome-scale metabolic model of Porphyromonas somerae DSM 23386: 9 reactions and 12 genes.

1. Hexosaminidase, EC 3.2.1.52
   N,N-diacetylchitobiose + H2O <=> 2 N-acetyl-D-glucosamine  (cytosol)
   Genes: g.29662.CDS.337 or g.29662.CDS.825 or g.29662.CDS.123

2. N-Acetyl-D-glucosamine amidohydrolase
   N-acetyl-D-glucosamine + H2O => acetate + D-Glucosamine  (cytosol)
   Genes: g.29662.CDS.1502

3. CDPglucose 4,6-hydro-lyase
   CDPglucose => CDP-4-dehydro-6-deoxy-D-glucose + H2O  (cytosol)
   Genes: g.29662.CDS.507

4. UDP-N-Acetylglucosamine Diphosphorylase, EC 2.7.7.23
   N-Acetyl-D-glucosamine 1-phosphate + H+ + UTP => Diphosphate + UDP-N-acetyl-alpha-D-glucosamine(2-)  (cytosol)
   Genes: unknown gene

5. UDP-N-Acetylglucosamine 4-Epimerase, EC 5.1.3.2, 5.1.3.7
   UDP-N-acetyl-alpha-D-glucosamine(2-) <=> UDP-N-acetyl-D-galactosamine(2-)  (cytosol)
   Genes: g.29662.CDS.33 or g.29662.CDS.409 or g.29662.CDS.549

6. UDP-N-acetylglucosamine acyltransferase, EC 2.3.1.129
   (R)-3-Hydroxytetradecanoyl-[acyl-carrier protein] + UDP-N-acetyl-alpha-D-glucosamine(2-) <=> acyl carrier protein + UDP-3-O-(3-hydroxytetradecanoyl)-N-acetylglucosamine  (cytosol)
   Genes: g.29662.CDS.1650

7. UDP-N-acetylglucosamine 1-carboxyvinyltransferase (EC 2.5.1.7)
   Phosphoenolpyruvate + UDP-N-acetyl-alpha-D-glucosamine(2-) <=> phosphate + UDP-N-acetyl-3-O-(1-carboxyvinyl)-D-glucosamine  (cytosol)
   Genes: g.29662.CDS.267

8. Glucosamine-6-Phosphate Deaminase, EC 3.5.99.6
   D-Glucosamine 6-phosphate + H2O => D-Fructose 6-phosphate + Ammonium  (cytosol)
   Genes: g.29662.CDS.236 or g.29662.CDS.487

9. Glutamine-Fructose-6-Phosphate Transaminase, EC 2.6.1.16
   D-Fructose 6-phosphate + L-glutamine => D-Glucosamine 6-phosphate + L-glutamate(1-)  (cytosol)
   Genes: unknown gene

Genes: g.29662.CDS.1502, g.29662.CDS.337, g.29662.CDS.825, g.29662.CDS.123, g.29662.CDS.507, g.29662.CDS.236, g.29662.CDS.487, g.29662.CDS.33, g.29662.CDS.409, g.29662.CDS.549, g.29662.CDS.1650, g.29662.CDS.267

Subsystem: Aminosugar metabolism